Cardiolipin Biosynthesis CL(16:1(9Z)/18:2(9Z,12Z)/18:2(9Z,12Z)/18:1(11Z)) (SMP0027750, PW028627)

Organism: Homo sapiens
Category: Metabolic

Description:
Cardiolipin (CL) is an important component of the inner mitochondrial membrane where it constitutes about 20% of the total lipid composition. It is essential for the optimal function of numerous enzymes that are involved in mitochondrial energy metabolism. (Wikipedia) Cardiolipin biosynthesis occurs mainly in the mitochondria, but there also exists an alternative synthesis route for CDP-diacylglycerol that takes place in the endoplasmic reticulum. This second route may supplement this pathway. All membrane-localized enzymes are coloured dark green in the image. First, dihydroxyacetone phosphate (or glycerone phosphate) from glycolysis is used by the cytosolic enzyme glycerol-3-phosphate dehydrogenase [NAD(+)] to synthesize sn-glycerol 3-phosphate. Second, the mitochondrial outer membrane enzyme glycerol-3-phosphate acyltransferase esterifies an acyl-group to the sn-1 position of sn-glycerol 3-phosphate to form 1-acyl-sn-glycerol 3-phosphate (lysophosphatidic acid or LPA). Third, the enzyme 1-acyl-sn-glycerol-3-phosphate acyltransferase converts LPA into phosphatidic acid (PA or 1,2-diacyl-sn-glycerol 3-phosphate) by esterifying an acyl-group to the sn-2 position of the glycerol backbone. PA is then transferred to the inner mitochondrial membrane to continue cardiolipin synthesis. Fourth, magnesium-dependent phosphatidate cytidylyltransferase catalyzes the conversion of PA into CDP-diacylglycerol. Fifth, CDP-diacylglycerol--glycerol-3-phosphate 3-phosphatidyltransferase synthesizes phosphatidylglycerophosphate (PGP). Sixth, phosphatidylglycerophosphatase and protein-tyrosine phosphatase dephosphorylates PGP to form phosphatidylglycerol (PG). Last, cardiolipin synthase catalyzes the synthesis of cardiolipin by transferring a phosphatidyl group from a second CDP-diacylglycerol to PG. It requires a divalent metal cation cofactor.

Proteins:
Phosphatidate cytidylyltransferase 2 (CDS2, O95674); Cardiolipin synthase (CRLS1, Q9UJA2); CDP-diacylglycerol--glycerol-3-phosphate 3-phosphatidyltransferase, mitochondrial (PGS1, Q32NB8); Glycerol-3-phosphate acyltransferase 1, mitochondrial (GPAM, Q9HCL2); Glycerol-3-phosphate dehydrogenase [NAD(+)], cytoplasmic (GPD1, P21695); Phosphatidylglycerophosphatase and protein-tyrosine phosphatase 1 (PTPMT1, Q8WUK0); 1-acyl-sn-glycerol-3-phosphate acyltransferase epsilon (AGPAT5, Q9NUQ2)

Metabolites:
CDP-DG(16:1(9Z)/18:2(9Z,12Z)); CDP-DG(18:2(9Z,12Z)/18:1(11Z)); CL(16:1(9Z)/18:2(9Z,12Z)/18:2(9Z,12Z)/18:1(11Z)); Coenzyme A; Cytidine monophosphate; Cytidine triphosphate; Dihydroxyacetone phosphate; Glycerol 3-phosphate; Hydrogen Ion; LPA(16:1(9Z)/0:0); Linoleoyl-CoA; NAD; NADH; PA(16:1(9Z)/18:2(9Z,12Z)); PG(16:1(9Z)/18:2(9Z,12Z)); PGP(16:1(9Z)/18:2(9Z,12Z)); Palmitoleyl-CoA; Phosphate; Pyrophosphate; Water

Steps:
1. NADH + Dihydroxyacetone phosphate + Hydrogen Ion => NAD + Glycerol 3-phosphate; enzyme: Glycerol-3-phosphate dehydrogenase [NAD(+)], cytoplasmic (GPD1)
2. Palmitoleyl-CoA + Glycerol 3-phosphate => Coenzyme A + LPA(16:1(9Z)/0:0); enzyme: Glycerol-3-phosphate acyltransferase 1, mitochondrial (GPAM)
3. Linoleoyl-CoA + LPA(16:1(9Z)/0:0) => Coenzyme A + PA(16:1(9Z)/18:2(9Z,12Z)); enzyme: 1-acyl-sn-glycerol-3-phosphate acyltransferase epsilon (AGPAT5)
4. PA(16:1(9Z)/18:2(9Z,12Z)) + Cytidine triphosphate => Pyrophosphate + CDP-DG(16:1(9Z)/18:2(9Z,12Z)); enzyme: Phosphatidate cytidylyltransferase 2 (CDS2); EC 2.7.7.41
5. CDP-DG(16:1(9Z)/18:2(9Z,12Z)) + Glycerol 3-phosphate => Cytidine monophosphate + PGP(16:1(9Z)/18:2(9Z,12Z)); enzyme: CDP-diacylglycerol--glycerol-3-phosphate 3-phosphatidyltransferase, mitochondrial (PGS1); EC 2.7.8.5
6. Water + PGP(16:1(9Z)/18:2(9Z,12Z)) => PG(16:1(9Z)/18:2(9Z,12Z)) + Phosphate; enzyme: Phosphatidylglycerophosphatase and protein-tyrosine phosphatase 1 (PTPMT1)
7. CDP-DG(18:2(9Z,12Z)/18:1(11Z)) + PG(16:1(9Z)/18:2(9Z,12Z)) => Cytidine monophosphate + CL(16:1(9Z)/18:2(9Z,12Z)/18:2(9Z,12Z)/18:1(11Z)); enzyme: Cardiolipin synthase (CRLS1)

Linked pathways:
Glycolysis via Dihydroxyacetone phosphate

References:
PMID 16678169, PMID 21173190, PMID 22409430, PMID 18238778, PMID 16460752, PMID 24549054, PMID 7772607, PMID 14702039, PMID 17974005